One subsystem of KBase model GCF_000014225.1, a genome-scale metabolic model of Paraglaciecola sp. T6c: 22 reactions and 22 genes.
The model file names no subsystems; reactions are grouped by the subsystem or pathway that their identifiers have in BiGG, VMH, KEGG or MetaCyc, so a group may be only a fragment of its pathway.

1. (2S,3S)-3-hydroxy-2-methylbutanoyl-CoA:NAD+ oxidoreductase, EC 1.1.1.178, 1.1.1.35
   NAD + 2-methyl-3-hydroxy-butyryl-CoA <=> NADH + H+ + 2-Methylacetoacetyl-CoA  (cytosol)
   Genes: PATL_RS08505 and PATL_RS04845 and PATL_RS01035 and PATL_RS09770

2. acetyl-CoA:propanoyl-CoA 2-C-acetyltransferase, EC 2.3.1.16, 2.3.1.9
   Acetyl-CoA + Propionyl-CoA <=> CoA + 2-Methylacetoacetyl-CoA  (cytosol)
   Genes: PATL_RS14970 or (PATL_RS01040 and PATL_RS09775 and PATL_RS08500)

3. 2-methylpropanoyl-CoA:enzyme N6-(dihydrolipoyl)lysine S-(2-methylpropanoyl)transferase, EC 2.3.1.168
   Dihydrolipoamide + Isobutyryl-CoA <=> CoA + S-(2-Methylpropionyl)-dihydrolipoamide  (cytosol)
   Genes: PATL_RS10405

4. rxn07431, EC 1.2.4.4
   Lipoamide + 2-Methyl-1-hydroxypropyl-TPP <=> TPP + S-(2-Methylpropionyl)-dihydrolipoamide  (cytosol)
   Genes: PATL_RS10400 and PATL_RS10395

5. rxn07434, EC 1.2.4.4
   TPP + H+ + 3MOP => CO2 + 2-Methyl-1-hydroxybutyl-TPP  (cytosol)
   Genes: PATL_RS10400 and PATL_RS10395

6. rxn07435, EC 1.2.4.4
   Lipoamide + 2-Methyl-1-hydroxybutyl-TPP <=> TPP + S-(2-Methylbutanoyl)-dihydrolipoamide-E  (cytosol)
   Genes: PATL_RS10400 and PATL_RS10395

7. rxn07433, EC 1.2.4.4
   Lipoamide + 3-Methyl-1-hydroxybutyl-TPP <=> TPP + S-(3-Methylbutanoyl)-dihydrolipoamide-E  (cytosol)
   Genes: PATL_RS10400 and PATL_RS10395

8. rxn07430, EC 1.2.4.4
   TPP + H+ + 3-Methyl-2-oxobutanoate => CO2 + 2-Methyl-1-hydroxypropyl-TPP  (cytosol)
   Genes: PATL_RS10400 and PATL_RS10395

9. rxn07432, EC 1.2.4.4
   TPP + H+ + 4MOP <=> CO2 + 3-Methyl-1-hydroxybutyl-TPP  (cytosol)
   Genes: PATL_RS10400 and PATL_RS10395

10. 3-methylbutanoyl-CoA:enzyme N6-(dihydrolipoyl)lysine S-(3-methylbutanoyl)transferase, EC 2.3.1.168
   Dihydrolipoamide + Isovaleryl-CoA <=> CoA + S-(3-Methylbutanoyl)-dihydrolipoamide-E  (cytosol)
   Genes: PATL_RS10405

11. (S)-2-methylbutanoyl-CoA:enzyme N6-(dihydrolipoyl)lysine S-(2-methylbutanoyl)transferase, EC 2.3.1.168
   Dihydrolipoamide + 2-Methylbutyryl-CoA <=> CoA + S-(2-Methylbutanoyl)-dihydrolipoamide-E  (cytosol)
   Genes: PATL_RS10405

12. (S)-3-Hydroxy-3-methylglutaryl-CoA hydro-lyase (trans-3-methylglutaconyl-CoA-forming), EC 4.2.1.18
   HMG-CoA <=> H2O + 3-Methylglutaconyl-CoA  (cytosol)
   Genes: PATL_RS14990

13. 3-Methylcrotonoyl-CoA:carbon-dioxide ligase (ADP-forming), EC 6.4.1.4
   ATP + H2CO3 + Dimethylacryloyl-CoA <=> ADP + Phosphate + H+ + 3-Methylglutaconyl-CoA  (cytosol)
   Genes: PATL_RS14995 or PATL_RS14985

14. L-Isoleucine:2-oxoglutarate aminotransferase, EC 2.6.1.42
   2-Oxoglutarate + L-Isoleucine <=> L-Glutamate + 3MOP  (cytosol)
   Genes: PATL_RS14740

15. L-Valine:2-oxoglutarate aminotransferase, EC 2.6.1.42, 2.6.1.6
   2-Oxoglutarate + L-Valine <=> L-Glutamate + 3-Methyl-2-oxobutanoate  (cytosol)
   Genes: PATL_RS14740

16. L-Leucine:2-oxoglutarate aminotransferase, EC 2.6.1.42, 2.6.1.6, 2.6.1.67
   2-Oxoglutarate + L-Leucine <=> L-Glutamate + 4MOP  (cytosol)
   Genes: PATL_RS14740

17. L-leucine:NAD+ oxidoreductase(deaminating), EC 1.4.1.9
   H2O + NAD + L-Leucine <=> NADH + NH3 + H+ + 4MOP  (cytosol)
   Genes: PATL_RS15350

18. L-Valine:NAD+ oxidoreductase(deaminating), EC 1.4.1.-, 1.4.1.23, 1.4.1.9
   H2O + NAD + L-Valine <=> NADH + NH3 + H+ + 3-Methyl-2-oxobutanoate  (cytosol)
   Genes: PATL_RS15350

19. (S)-3-Hydroxyisobutyryl-CoA hydro-lyase, EC 4.2.1.17
   H2O + Methacrylyl-CoA <=> (S)-3-Hydroxyisobutyryl-CoA  (cytosol)
   Genes: PATL_RS04845 or (PATL_RS08505 and PATL_RS19515 and PATL_RS01035 and PATL_RS14075 and PATL_RS07015 and PATL_RS09770 and PATL_RS07490)

20. (2S,3S)-3-Hydroxy-2-methylbutanoyl-CoA hydro-liase, EC 4.2.1.17
   2-methyl-3-hydroxy-butyryl-CoA <=> H2O + Tiglyl-CoA  (cytosol)
   Genes: (PATL_RS08505 and PATL_RS19515 and PATL_RS01035 and PATL_RS14075 and PATL_RS07015 and PATL_RS09770 and PATL_RS07490) or PATL_RS04845

21. Branched-chain acyl-CoA dehydrogenase, EC 1.3.99.12
   FADH2 + Tiglyl-CoA => FAD + H+ + 2-Methylbutyryl-CoA  (cytosol)
   Genes: PATL_RS04840

22. 3-Methylbutanoyl-CoA:(acceptor) 2,3-oxidoreductase, EC 1.3.8.4, 1.3.99.10, 1.3.99.3
   FADH2 + Dimethylacryloyl-CoA => FAD + H+ + Isovaleryl-CoA  (cytosol)
   Genes: PATL_RS14980

Subsystem: Valine, leucine and isoleucine degradation